Pathway: Biosynthesis of nucleotide sugars - Flaviramulus sp. BrNp1-15
KEGG pathway sabu01250
Organism: Flaviramulus sp. BrNp1-15 (Prokaryotes > Bacteria > Bacteroidota > Flaviramulus)
The steps and any description are KEGG's general ones. This genome's genes are matched to them by orthology.
Class: Pathway map

CDP-Abe biosynthesis, Glc-1P => CDP-Abe (module M01030, complete in this genome):
1) D-Glucose 1-phosphate => CDP-glucose. CTP + D-Glucose 1-phosphate <=> Diphosphate + CDP-glucose (R00956, EC 2.7.7.33). Catalysed by glucose-1-phosphate cytidylyltransferase: rfbF (MBM09_01920).
2) CDP-glucose => CDP-4-dehydro-6-deoxy-D-glucose. CDP-glucose <=> CDP-4-dehydro-6-deoxy-D-glucose + H2O (R02426, EC 4.2.1.45). Catalysed by CDP-glucose 4,6-dehydratase: rfbG (MBM09_01925).
3) CDP-4-dehydro-6-deoxy-D-glucose => CDP-4-dehydro-3,6-dideoxy-D-glucose. CDP-4-dehydro-3,6-dideoxy-D-glucose + NAD+ + H2O <=> CDP-4-dehydro-6-deoxy-D-glucose + NADH + H+ (R03391, EC 1.17.1.1). Catalysed by CDP-4-dehydro-6-deoxyglucose reductase, E3: MBM09_01915; CDP-4-dehydro-6-deoxyglucose reductase, E1: rfbH (MBM09_01930). Alternatively: CDP-4-dehydro-3,6-dideoxy-D-glucose + NADP+ + H2O <=> CDP-4-dehydro-6-deoxy-D-glucose + NADPH + H+ (R03392, EC 1.17.1.1). Catalysed by CDP-4-dehydro-6-deoxyglucose reductase, E3: MBM09_01915; CDP-4-dehydro-6-deoxyglucose reductase, E1: rfbH.
4) CDP-4-dehydro-3,6-dideoxy-D-glucose => CDP-abequose. CDP-4-dehydro-3,6-dideoxy-D-glucose + NADPH + H+ <=> CDP-abequose + NADP+ (R08711, EC 1.1.1.341). Catalysed by CDP-abequose synthase: MBM09_01935.

CMP-KDO biosynthesis, ribulose-5P => CMP-KDO (module M00063, complete in this genome):
1) D-Ribulose 5-phosphate => D-Arabinose 5-phosphate. D-Arabinose 5-phosphate <=> D-Ribulose 5-phosphate (R01530, EC 5.3.1.13). Catalysed by arabinose-5-phosphate isomerase: MBM09_06280.
2) D-Arabinose 5-phosphate => 3-Deoxy-D-manno-octulosonate 8-phosphate. 3-Deoxy-D-manno-octulosonate 8-phosphate + Orthophosphate <=> Phosphoenolpyruvate + D-Arabinose 5-phosphate + H2O (R03254, EC 2.5.1.55). Catalysed by 2-dehydro-3-deoxyphosphooctonate aldolase (KDO 8-P synthase): kdsA (MBM09_13935).
3) 3-Deoxy-D-manno-octulosonate 8-phosphate => 3-Deoxy-D-manno-octulosonate. 3-Deoxy-D-manno-octulosonate 8-phosphate + H2O <=> 3-Deoxy-D-manno-octulosonate + Orthophosphate (R03350, EC 3.1.3.45). Catalysed by 3-deoxy-D-manno-octulosonate 8-phosphate phosphatase (KDO 8-P phosphatase): MBM09_07000.
4) 3-Deoxy-D-manno-octulosonate => CMP-3-deoxy-D-manno-octulosonate. CTP + 3-Deoxy-D-manno-octulosonate <=> Diphosphate + CMP-3-deoxy-D-manno-octulosonate (R03351, EC 2.7.7.38). Catalysed by 3-deoxy-manno-octulosonate cytidylyltransferase (CMP-KDO synthetase): kdsB (MBM09_09355).

dTDP-L-Rha biosynthesis, Glc-1P => dTDP-L-Rha (module M00793, complete in this genome):
1) D-Glucose 1-phosphate => dTDP-glucose. dTTP + D-Glucose 1-phosphate <=> Diphosphate + dTDP-glucose (R02328, EC 2.7.7.24). Catalysed by glucose-1-phosphate thymidylyltransferase: rfbA (MBM09_01900), MBM09_02125.
2) dTDP-glucose => dTDP-4-oxo-6-deoxy-D-glucose. dTDP-glucose <=> dTDP-4-oxo-6-deoxy-D-glucose + H2O (R06513, EC 4.2.1.46). Catalysed by dTDP-glucose 4,6-dehydratase: rfbB (MBM09_01895), MBM09_01980.
3) dTDP-4-oxo-6-deoxy-D-glucose <=> dTDP-4-dehydro-beta-L-rhamnose (R06514, EC 5.1.3.13). Catalysed by dTDP-4-dehydrorhamnose 3,5-epimerase: rfbC (MBM09_01905).
4) dTDP-4-dehydro-beta-L-rhamnose => dTDP-L-rhamnose. dTDP-L-rhamnose + NADP+ <=> dTDP-4-dehydro-beta-L-rhamnose + NADPH + H+ (R02777, EC 1.1.1.133). Catalysed by dTDP-4-dehydrorhamnose reductase: rfbD (MBM09_01910).

UDP-GalNAcA biosynthesis, UDP-GlcNAc => UDP-GalNAcA (module M01036, complete in this genome):
1) UDP-N-acetyl-alpha-D-glucosamine => UDP-N-acetyl-2-amino-2-deoxy-D-glucuronate. UDP-N-acetyl-alpha-D-glucosamine + 2 NAD+ + H2O <=> UDP-N-acetyl-2-amino-2-deoxy-D-glucuronate + 2 NADH + 2 H+ (R00421, EC 1.1.1.136). Catalysed by UDP-N-acetyl-D-glucosamine/UDP-N-acetyl-D-galactosamine dehydrogenase: MBM09_10080.
2) UDP-N-acetyl-2-amino-2-deoxy-D-glucuronate <=> UDP-N-acetyl-D-galactosaminuronic acid (R08706, EC 5.1.3.45). Catalysed by UDP-N-acetylglucosamine/UDP-N-acetyl-alpha-D-glucosaminouronate 4-epimerase: MBM09_10075.
3) From the substrate of step 1: UDP-N-acetyl-alpha-D-glucosamine <=> UDP-N-acetyl-D-galactosamine (R00418, EC 5.1.3.7). Catalysed by UDP-N-acetylglucosamine/UDP-N-acetyl-alpha-D-glucosaminouronate 4-epimerase: MBM09_10075.
4) UDP-N-acetyl-D-galactosamine => UDP-N-acetyl-D-galactosaminuronic acid. UDP-N-acetyl-D-galactosamine + 2 NAD+ + H2O <=> UDP-N-acetyl-D-galactosaminuronic acid + 2 NADH + 2 H+ (R06894, EC 1.1.1.-). Catalysed by UDP-N-acetyl-D-glucosamine/UDP-N-acetyl-D-galactosamine dehydrogenase: MBM09_10080.

GDP-Man biosynthesis, Fru-6P => GDP-Man (module M01000, complete in this genome):
1) D-Fructose 6-phosphate <=> D-Mannose 6-phosphate. D-Mannose 6-phosphate <=> D-Fructose 6-phosphate (R00772, EC 5.3.1.8). Catalysed by mannose-6-phosphate isomerase: MBM09_13650.
2) D-Mannose 6-phosphate <=> D-Mannose 1-phosphate (R01818, EC 5.4.2.8). Catalysed by phosphomannomutase: glmM (MBM09_09165).
3) D-Mannose 1-phosphate => GDP-mannose. GTP + D-Mannose 1-phosphate <=> Diphosphate + GDP-mannose (R00885, EC 2.7.7.13). Catalysed by mannose-1-phosphate guanylyltransferase: MBM09_04125.

UDP-Gal biosynthesis, Gal => UDP-Gal (module M00554, complete in this genome):
1) alpha-D-Galactose => alpha-D-Galactose 1-phosphate. ATP + alpha-D-Galactose <=> ADP + alpha-D-Galactose 1-phosphate (R01092, EC 2.7.1.6). Catalysed by galactokinase: galK (MBM09_11035).
2) alpha-D-Galactose 1-phosphate => UDP-alpha-D-galactose. UDP-glucose + alpha-D-Galactose 1-phosphate <=> D-Glucose 1-phosphate + UDP-alpha-D-galactose (R00955, EC 2.7.7.12). Catalysed by UDPglucose--hexose-1-phosphate uridylyltransferase: MBM09_11040.

UDP-MurNAc biosynthesis, Fru-6P => UDP-MurNAc (module M00995, partly present):
1) D-Fructose 6-phosphate => D-Glucosamine 6-phosphate. L-Glutamine + D-Fructose 6-phosphate <=> L-Glutamate + D-Glucosamine 6-phosphate (R00768, EC 2.6.1.16). Catalysed by glutamine---fructose-6-phosphate transaminase (isomerizing): glmS (MBM09_02750).
2) D-Glucosamine 6-phosphate => alpha-D-Glucosamine 1-phosphate. Reaction R02060. No gene is listed for this step.
3) alpha-D-Glucosamine 1-phosphate => N-Acetyl-alpha-D-glucosamine 1-phosphate. Reaction R05332. No gene is listed for this step.
4) N-Acetyl-alpha-D-glucosamine 1-phosphate => UDP-N-acetyl-alpha-D-glucosamine. Reaction R00416. No gene is listed for this step.
5) UDP-N-acetyl-alpha-D-glucosamine => UDP-N-acetyl-3-(1-carboxyvinyl)-D-glucosamine. Phosphoenolpyruvate + UDP-N-acetyl-alpha-D-glucosamine <=> UDP-N-acetyl-3-(1-carboxyvinyl)-D-glucosamine + Orthophosphate (R00660, EC 2.5.1.7). Catalysed by UDP-N-acetylglucosamine 1-carboxyvinyltransferase: murA (MBM09_11930).
6) UDP-N-acetyl-3-(1-carboxyvinyl)-D-glucosamine => UDP-N-acetylmuramate. UDP-N-acetylmuramate + NAD+ <=> UDP-N-acetyl-3-(1-carboxyvinyl)-D-glucosamine + NADH + H+ (R03191, EC 1.3.1.98). Catalysed by UDP-N-acetylmuramate dehydrogenase: murB (MBM09_05845). Alternatively: UDP-N-acetylmuramate + NADP+ <=> UDP-N-acetyl-3-(1-carboxyvinyl)-D-glucosamine + NADPH + H+ (R03192, EC 1.3.1.98). Catalysed by UDP-N-acetylmuramate dehydrogenase: murB.

Further reactions:
* N-Acetyl-D-mannosamine 6-phosphate => N-Acetylneuraminate 9-phosphate. N-Acetylneuraminate 9-phosphate + Orthophosphate <=> N-Acetyl-D-mannosamine 6-phosphate + Phosphoenolpyruvate + H2O (R04435, EC 2.5.1.56, 2.5.1.57). Catalysed by sialic acid synthase: MBM09_06180.
* UDP-2-acetamido-2-deoxy-alpha-D-ribo-hex-3-uluronate => UDP-2-acetamido-3-amino-2,3-dideoxy-alpha-D-glucuronate. UDP-2-acetamido-2-deoxy-alpha-D-ribo-hex-3-uluronate + L-Glutamate <=> UDP-2-acetamido-3-amino-2,3-dideoxy-alpha-D-glucuronate + 2-Oxoglutarate (R10141, EC 2.6.1.98). Catalysed by UDP-2-acetamido-2-deoxy-ribo-hexuluronate aminotransferase: MBM09_15765.
* 1,6-Anhydro-N-acetyl-beta-muramate => N-Acetylmuramic acid 6-phosphate. ATP + 1,6-Anhydro-N-acetyl-beta-muramate + H2O <=> ADP + N-Acetylmuramic acid 6-phosphate (R12755, EC 2.7.1.170). Catalysed by anhydro-N-acetylmuramic acid kinase: MBM09_04010.
* alpha-D-Glucose 6-phosphate => D-Glucose 1-phosphate. D-Glucose 1-phosphate <=> alpha-D-Glucose 6-phosphate (R00959, EC 5.4.2.2). Catalysed by phosphoglucomutase: MBM09_13270.
* D-Mannose 6-phosphate => 3-Deoxy-D-glycero-D-galacto-non-2-ulopyranosonate 9-phosphate. Phosphoenolpyruvate + D-Mannose 6-phosphate + H2O <=> 3-Deoxy-D-glycero-D-galacto-non-2-ulopyranosonate 9-phosphate + Orthophosphate (R11439, EC 2.5.1.132). Catalysed by sialic acid synthase: MBM09_06180.
* UDP-glucose => UDP-glucuronate. UDP-glucose + H2O + 2 NAD+ <=> UDP-glucuronate + 2 NADH + 2 H+ (R00286, EC 1.1.1.22). Catalysed by UDPglucose 6-dehydrogenase: MBM09_01975.
* UDP-N-acetyl-alpha-D-glucosamine <=> UDP-N-acetyl-D-mannosamine (R00420, EC 5.1.3.14). Catalysed by UDP-N-acetylglucosamine 2-epimerase (non-hydrolysing): wecB (MBM09_01995).
* UDP-glucose <=> UDP-alpha-D-galactose (R00291, EC 5.1.3.2). Catalysed by UDP-glucose 4-epimerase: galE (MBM09_15760).
* D-Glucose 1-phosphate => ADP-glucose. ATP + D-Glucose 1-phosphate <=> Diphosphate + ADP-glucose (R00948, EC 2.7.7.27). Catalysed by glucose-1-phosphate adenylyltransferase: MBM09_01615.
* alpha-D-Glucose 6-phosphate <=> D-Fructose 6-phosphate (R13199, EC 5.3.1.9). Catalysed by glucose-6-phosphate isomerase: pgi (MBM09_02885).
* D-Fructose => D-Fructose 6-phosphate. ATP + D-Fructose <=> ADP + D-Fructose 6-phosphate (R00760, EC 2.7.1.4). Catalysed by fructokinase: MBM09_14185, MBM09_14255.

Modules complete in this genome:
* CMP-KDO biosynthesis, ribulose-5P => CMP-KDO (M00063)
* UDP-Gal biosynthesis, Gal => UDP-Gal (M00554)
* dTDP-L-Rha biosynthesis, Glc-1P => dTDP-L-Rha (M00793)
* CDP-Abe biosynthesis, Glc-1P => CDP-Abe (M01030)
* UDP-GalNAcA biosynthesis, UDP-GlcNAc => UDP-GalNAcA (M01036)
* GDP-Man biosynthesis, Fru-6P => GDP-Man (M01000)
